Lactobacillus reuteri JCM 1112 (Tjmoutinho/Lactobacillus): Riboflavin metabolism
Organism: Limosilactobacillus reuteri subsp. reuteri JCM 1112 = DSM 20016
8 reactions and 5 genes.
The model file names no subsystems; reactions are grouped by the subsystem or pathway that their identifiers have in BiGG, VMH, KEGG or MetaCyc, so a group may be only a fragment of its pathway.

1. D-ribulose 5-phosphate formate-lyase (L-3,4-dihydroxybutan-2-one 4-phosphate-forming) (rxn05040_c), EC 4.1.99.12
   D-Ribulose5-phosphate => Formate + H+ + 3-4-dihydroxy-2-butanone4-phosphate  (cytosol)
   Genes: 557433_._4_._peg_._893 and 557433_._4_._peg_._893

2. 5-amino-6-(D-ribitylamino)uracil butanedionetransferase (rxn03080_c), EC 2.5.1.78
   4--1-D-Ribitylamino-5-aminouracil + 3-4-dihydroxy-2-butanone4-phosphate <=> 2 H2O + Phosphate + H+ + 6-7-Dimethyl-8--1-D-ribityllumazine  (cytosol)
   Genes: 557433_._4_._peg_._894

3. 6,7-Dimethyl-8-(1-D-ribityl)lumazine:6,7-dimethyl-8-(1-D-ribityl)lumazine 2,3-butanediyltransferase (rxn00048_c), EC 2.5.1.9
   H+ + 2 6-7-Dimethyl-8--1-D-ribityllumazine => Riboflavin + 4--1-D-Ribitylamino-5-aminouracil  (cytosol)
   Genes: 557433_._4_._peg_._892

4. ATP:riboflavin 5'-phosphotransferase (rxn00392_c), EC 2.7.1.26
   ATP + Riboflavin <=> ADP + FMN + H+  (cytosol)
   Genes: 557433_._4_._peg_._719 and 557433_._4_._peg_._719

5. ATP:FMN adenylyltransferase (rxn00122_c), EC 2.7.7.2
   ATP + FMN => PPi + FAD  (cytosol)
   Genes: 557433_._4_._peg_._719 and 557433_._4_._peg_._719

6. GTP 7,8-8,9-dihydrolase (diphosphate-forming) (rxn00300_c), EC 3.5.4.25
   3 H2O + GTP => PPi + Formate + 3 H+ + 2,5-Diamino-6-(5'-phosphoribosylamino)-4-pyrimidineone  (cytosol)
   Genes: 557433_._4_._peg_._893

7. 2,5-Diamino-6-hydroxy-4-(5-phosphoribosylamino)-pyrimidine 2-aminohydrolase (rxn02475_c), EC 3.5.4.26
   H2O + H+ + 2,5-Diamino-6-(5'-phosphoribosylamino)-4-pyrimidineone => NH3 + 5-Amino-6--5-phosphoribosylaminouracil  (cytosol)
   Genes: 557433_._4_._peg_._891 and 557433_._4_._peg_._891

8. 5-amino-6-(5-phosphoribitylamino)uracil:NADP+ 1'-oxidoreductase (rxn02474_c), EC 1.1.1.193
   NADP + 5-Amino-6--5-phosphoribitylaminouracil <=> NADPH + H+ + 5-Amino-6--5-phosphoribosylaminouracil  (cytosol)
   Genes: 557433_._4_._peg_._891 or 557433_._4_._peg_._891